MegaModel for Pirellula_B from 4 members (ModelSEED/MicrobiomeNotebooks): Tryptophan metabolism
Organism: an organism or community that the file does not name
5 reactions and 2 genes.
The model file names no subsystems; reactions are grouped by the subsystem or pathway that their identifiers have in BiGG, VMH, KEGG or MetaCyc, so a group may be only a fragment of its pathway.

- Indole-3-acetamide + H2O => Indoleacetate + NH3 in the cytosol. Indole-3-acetamide amidohydrolase (EC 3.5.1.4), encoded by stroublescreek_2019_sw_WHONDRS-S19S_0089_B_bin.110.RAST.CDS.231.
- 2-Amino-3-carboxymuconate semialdehyde => H2O + Quinolinate in the cytosol. rxn02989, no gene assigned.
- 3-Hydroxy-L-kynurenine + H2O => 3-Hydroxyanthranilate + L-Alanine + H+ in the cytosol. 3-Hydroxy-L-kynurenine hydrolase (EC 3.7.1.3), encoded by umpqua_2019_sw_WHONDRS-S19S_0079_A_bin.105.RAST.CDS.118.
- L-Kynurenine + H2O <=> L-Alanine + H+ + Anthranilate in the cytosol. L-Kynurenine hydrolase (EC 3.7.1.3), encoded by umpqua_2019_sw_WHONDRS-S19S_0079_A_bin.105.RAST.CDS.118.
- NAD + CoA + H+ + 2-Oxoadipate => Glutaryl-CoA + NADH + CO2 in the cytosol. 2-oxoadipate dehydrogenase complex (EC 1.2.4.2, 1.8.1.4, 2.3.1.61), no gene assigned.

Genes: stroublescreek_2019_sw_WHONDRS-S19S_0089_B_bin.110.RAST.CDS.231, umpqua_2019_sw_WHONDRS-S19S_0079_A_bin.105.RAST.CDS.118